A KEGG organism pathway
Organism: Campylobacter jejuni subsp. jejuni IA3902 (Prokaryotes > Bacteria > Campylobacterota > Campylobacter)
Genes are placed on KEGG's reference pathway by orthology. The organism may not use every step.

## Reaction sequence 1
1. UMP <=> UDP. ATP + UMP <=> ADP + UDP (R00158, EC 2.7.4.22). Catalysed by uridylate kinase: pyrH (CJSA_1213).
2. UDP <=> UTP. ATP + UDP <=> ADP + UTP (R00156, EC 2.7.4.6). Catalysed by nucleoside-diphosphate kinase: ndk (CJSA_0306).
3. UTP => CTP. ATP + UTP + Ammonia <=> ADP + Orthophosphate + CTP (R00571, EC 6.3.4.2). Catalysed by CTP synthase: pyrG (CJSA_0027). Alternatively: ATP + UTP + L-Glutamine + H2O <=> ADP + Orthophosphate + CTP + L-Glutamate (R00573, EC 6.3.4.2). Catalysed by CTP synthase: pyrG.
4. CTP <=> CDP. ATP + CDP <=> ADP + CTP (R00570, EC 2.7.4.6). Catalysed by nucleoside-diphosphate kinase: ndk.

## Reaction sequence 2
1. ADP => dADP. dADP + Thioredoxin disulfide + H2O <=> Thioredoxin + ADP (R02017, EC 1.17.4.1). Catalysed by ribonucleoside-diphosphate reductase alpha chain: nrdA (CJSA_0024); ribonucleoside-diphosphate reductase beta chain: nrdF (CJSA_0208).
2. dADP => dATP. ATP + dADP <=> ADP + dATP (R01137, EC 2.7.4.6). Catalysed by nucleoside-diphosphate kinase: ndk.
3. New starting compound: GDP => dGDP. dGDP + Thioredoxin disulfide + H2O <=> GDP + Thioredoxin (R02019, EC 1.17.4.1). Catalysed by ribonucleoside-diphosphate reductase alpha chain: nrdA; ribonucleoside-diphosphate reductase beta chain: nrdF.
4. dGDP => dGTP. ATP + dGDP <=> ADP + dGTP (R01857, EC 2.7.4.6). Catalysed by nucleoside-diphosphate kinase: ndk.
5. New starting compound: CDP => dCDP. dCDP + Thioredoxin disulfide + H2O <=> Thioredoxin + CDP (R02024, EC 1.17.4.1). Catalysed by ribonucleoside-diphosphate reductase alpha chain: nrdA; ribonucleoside-diphosphate reductase beta chain: nrdF.
6. dCDP <=> dCTP. ATP + dCDP <=> ADP + dCTP (R02326, EC 2.7.4.6). Catalysed by nucleoside-diphosphate kinase: ndk.
7. New starting compound: UDP => dUDP. dUDP + Thioredoxin disulfide + H2O <=> Thioredoxin + UDP (R02018, EC 1.17.4.1). Catalysed by ribonucleoside-diphosphate reductase alpha chain: nrdA; ribonucleoside-diphosphate reductase beta chain: nrdF.
8. dUDP <=> dUTP. ATP + dUDP <=> ADP + dUTP (R02331, EC 2.7.4.6). Catalysed by nucleoside-diphosphate kinase: ndk.

## Reaction sequence 3
1. L-Glutamine => Carbamoyl phosphate. 2 ATP + L-Glutamine + HCO3- + H2O <=> 2 ADP + Orthophosphate + L-Glutamate + Carbamoyl phosphate (R00575, EC 6.3.5.5). Catalysed by carbamoyl-phosphate synthase large subunit: carB (CJSA_0255); carbamoyl-phosphate synthase small subunit: carA (CJSA_1417).
2. Carbamoyl phosphate => N-Carbamoyl-L-aspartate. Carbamoyl phosphate + L-Aspartate <=> Orthophosphate + N-Carbamoyl-L-aspartate (R01397, EC 2.1.3.2). Catalysed by aspartate carbamoyltransferase catalytic subunit: pyrB (CJSA_1040).
3. N-Carbamoyl-L-aspartate <=> (S)-Dihydroorotate. (S)-Dihydroorotate + H2O <=> N-Carbamoyl-L-aspartate (R01993, EC 3.5.2.3). Catalysed by dihydroorotase: pyrC (CJSA_0236), pyrC2 (CJSA_1133).
4. (S)-Dihydroorotate <=> Orotate. (S)-Dihydroorotate + Quinone <=> Orotate + Hydroquinone (R01868, EC 1.3.5.2). Catalysed by dihydroorotate dehydrogenase: pyrD (CJSA_0760).
5. Orotate + 5-Phospho-alpha-D-ribose 1-diphosphate <=> Orotidine 5'-phosphate. Orotidine 5'-phosphate + Diphosphate <=> Orotate + 5-Phospho-alpha-D-ribose 1-diphosphate (R01870, EC 2.4.2.10). Catalysed by orotate phosphoribosyltransferase: pyrE (CJSA_0210).
6. Orotidine 5'-phosphate => UMP. Orotidine 5'-phosphate <=> UMP + CO2 (R00965, EC 4.1.1.23). Catalysed by orotidine-5'-phosphate decarboxylase: pyrF (CJSA_0354).

## Reaction sequence 4 (genes listed for only part of it)
1. UDP => dUDP. Reaction R02018 (nrdA, nrdF), as in step 7 of reaction sequence 2.
2. dUDP <=> dUTP. Reaction R02331 (ndk), as in step 8 of reaction sequence 2.
3. dUTP => dUMP. Reaction R02100. No gene is listed for this step.
4. dUMP => dTMP. 5,10-Methylenetetrahydrofolate + dUMP + NADPH + H+ <=> Tetrahydrofolate + dTMP + NADP+ (R06613, EC 2.1.1.148). Catalysed by thymidylate synthase (FAD): thyX (CJSA_0026).
5. dTMP => dTDP. ATP + dTMP <=> ADP + dTDP (R02094, EC 2.7.4.9). Catalysed by dTMP kinase: tmk (CJSA_0722).
6. dTDP <=> dTTP. ATP + dTDP <=> ADP + dTTP (R02093, EC 2.7.4.6). Catalysed by nucleoside-diphosphate kinase: ndk.

## Further reactions
3-Oxopropanoate => 3-Hydroxypropanoate. 3-Hydroxypropanoate + NADP+ <=> 3-Oxopropanoate + NADPH + H+ (R09289, EC 1.1.1.-). Catalysed by 3-hydroxy acid dehydrogenase / malonic semialdehyde reductase: CJSA_0788.
Uracil => UMP. UMP + Diphosphate <=> Uracil + 5-Phospho-alpha-D-ribose 1-diphosphate (R00966, EC 2.4.2.9). Catalysed by uracil phosphoribosyltransferase: upp (CJSA_1224).
UMP => Uridine. UMP + H2O <=> Uridine + Orthophosphate (R00963, EC 3.1.3.5). Catalysed by 5'/3'-nucleotidase: surE (CJSA_0267).
dUMP => dUDP. ATP + dUMP <=> ADP + dUDP (R02098, EC 2.7.4.9). Catalysed by dTMP kinase: tmk.
dUMP => Deoxyuridine. dUMP + H2O <=> Deoxyuridine + Orthophosphate (R02102, EC 3.1.3.5). Catalysed by 5'/3'-nucleotidase: surE.
dTMP => Thymidine. dTMP + H2O <=> Thymidine + Orthophosphate (R01569, EC 3.1.3.5). Catalysed by 5'/3'-nucleotidase: surE.
dTTP => dTMP. dTTP + H2O <=> dTMP + Diphosphate (R11323, EC 3.6.1.-). Catalysed by nucleoside triphosphate pyrophosphatase: maf (CJSA_0477).
UTP => UMP. UTP + H2O <=> UMP + Diphosphate (R00662, EC 3.6.1.-). Catalysed by nucleoside triphosphate pyrophosphatase: maf.
CTP => CMP. CTP + H2O <=> CMP + Diphosphate (R00515, EC 3.6.1.-). Catalysed by nucleoside triphosphate pyrophosphatase: maf.
CMP => Cytidine. CMP + H2O <=> Cytidine + Orthophosphate (R00511, EC 3.1.3.5). Catalysed by 5'/3'-nucleotidase: surE.
dCMP => Deoxycytidine. dCMP + H2O <=> Deoxycytidine + Orthophosphate (R01664, EC 3.1.3.5). Catalysed by 5'/3'-nucleotidase: surE.
2'-Deoxy-5-hydroxymethylcytidine-5'-diphosphate => 2'-Deoxy-5-hydroxymethylcytidine-5'-triphosphate. 2'-Deoxy-5-hydroxymethylcytidine-5'-diphosphate + ATP <=> 2'-Deoxy-5-hydroxymethylcytidine-5'-triphosphate + ADP (R00139, EC 2.7.4.6). Catalysed by nucleoside-diphosphate kinase: ndk.
dCTP => dUTP. dCTP + H2O <=> dUTP + Ammonia (R02325, EC 3.5.4.13). Catalysed by dCTP deaminase: dcd (CJSA_1230).
3'-UMP => Uridine. 3'-UMP + H2O <=> Uridine + Orthophosphate (R01877, EC 3.1.3.6). Catalysed by 5'/3'-nucleotidase: surE.
3'-CMP => Cytidine. 3'-CMP + H2O <=> Cytidine + Orthophosphate (R02370, EC 3.1.3.6). Catalysed by 5'/3'-nucleotidase: surE.

Name of this pathway: Pyrimidine metabolism - Campylobacter jejuni subsp. jejuni IA3902
KEGG pathway cji00240
Class: Metabolism > Nucleotide metabolism

## Modules complete in this genome
Pyrimidine ribonucleotide biosynthesis, UMP => UDP/UTP,CDP/CTP (M00052)
Deoxyribonucleotide biosynthesis, ADP/GDP/CDP/UDP => dATP/dGTP/dCTP/dUTP (M00053)
